# Microbial metabolism in diverse environments - Desulfitobacterium dichloroeliminans (part 1 of 2)
KEGG pathway ddl01120
Organism: Desulfitobacterium dichloroeliminans (Prokaryotes > Bacteria > Clostridia > Desulfitobacterium)
The steps and any description are KEGG's general ones. This genome's genes are matched to them by orthology.
Class: Pathway map

## Reductive acetyl-CoA pathway (Wood-Ljungdahl pathway) (module M00377, complete in this genome)
1) CO2 <=> CO. CO + H2O + 2 Oxidized ferredoxin <=> CO2 + 2 Reduced ferredoxin + 2 H+ (R07157, EC 1.2.7.4). Catalysed by anaerobic carbon-monoxide dehydrogenase iron sulfur subunit: Desdi_0654; anaerobic carbon-monoxide dehydrogenase catalytic subunit: Desdi_0655, Desdi_0934, Desdi_1922.
2) From the substrate of step 1: CO2 <=> Formate. Formate + NADP+ <=> CO2 + NADPH + H+ (R00134, EC 1.17.1.10). Catalysed by formate dehydrogenase (NADP+) alpha subunit: Desdi_1184.
3) Formate + Tetrahydrofolate <=> 10-Formyltetrahydrofolate. Tetrahydrofolate + Formate + ATP <=> ADP + Orthophosphate + 10-Formyltetrahydrofolate (R00943, EC 6.3.4.3). Catalysed by formate--tetrahydrofolate ligase: Desdi_0081.
4) 10-Formyltetrahydrofolate <=> 5,10-Methenyltetrahydrofolate. 5,10-Methenyltetrahydrofolate + H2O <=> 10-Formyltetrahydrofolate + H+ (R01655, EC 3.5.4.9). Catalysed by methylenetetrahydrofolate dehydrogenase (NADP+) / methenyltetrahydrofolate cyclohydrolase: Desdi_2424.
5) 5,10-Methenyltetrahydrofolate <=> 5,10-Methylenetetrahydrofolate. 5,10-Methylenetetrahydrofolate + NADP+ <=> 5,10-Methenyltetrahydrofolate + NADPH (R01220, EC 1.5.1.5). Catalysed by methylenetetrahydrofolate dehydrogenase (NADP+) / methenyltetrahydrofolate cyclohydrolase: Desdi_2424.
6) 5,10-Methylenetetrahydrofolate <=> 5-Methyltetrahydrofolate. 5-Methyltetrahydrofolate + NAD+ <=> 5,10-Methylenetetrahydrofolate + NADH + H+ (R07168, EC 1.5.1.54). Catalysed by methylenetetrahydrofolate reductase (NADH): Desdi_0043.
7) CO + 5-Methyltetrahydrofolate <=> Tetrahydrofolate + Acetyl-CoA. 5-Methyltetrahydrofolate + Co(I) corrinoid protein + H+ <=> Methyl-Co(III) corrinoid protein + Tetrahydrofolate (R02289, EC 2.1.1.258). Catalysed by 5-methyltetrahydrofolate corrinoid/iron sulfur protein methyltransferase: Desdi_1916, Desdi_2542, Desdi_2551, Desdi_3330. Then: Acetyl-CoA + Co(I) corrinoid protein + H+ <=> CO + Methyl-Co(III) corrinoid protein + CoA (R08433, EC 2.3.1.169). Catalysed by acetyl-CoA synthase: Desdi_1921. Alternatively: Tetrahydrofolate + Acetyl-CoA <=> 5-Methyltetrahydrofolate + CoA + CO (R10243, EC 2.1.1.258, 2.3.1.169). Catalysed by acetyl-CoA decarbonylase/synthase, CODH/ACS complex subunit delta: Desdi_1917; acetyl-CoA decarbonylase/synthase, CODH/ACS complex subunit gamma: Desdi_1920; acetyl-CoA synthase: Desdi_1921; 5-methyltetrahydrofolate corrinoid/iron sulfur protein methyltransferase: Desdi_1916, Desdi_2542, Desdi_2551, Desdi_3330.

## Pentose phosphate pathway, non-oxidative phase, fructose-6P => ribose-5P (module M00007, complete in this genome)
1) D-Fructose 6-phosphate + D-Glyceraldehyde 3-phosphate <=> D-Erythrose 4-phosphate + D-Xylulose 5-phosphate (R01067, EC 2.2.1.1). Catalysed by transketolase: Desdi_3191, Desdi_3192, Desdi_3402, Desdi_3403.
2) D-Erythrose 4-phosphate + D-Fructose 6-phosphate <=> Sedoheptulose 7-phosphate + D-Glyceraldehyde 3-phosphate. Sedoheptulose 7-phosphate + D-Glyceraldehyde 3-phosphate <=> D-Erythrose 4-phosphate + D-Fructose 6-phosphate (R08575, EC 2.2.1.2). Catalysed by transaldolase: Desdi_3461.
3) Sedoheptulose 7-phosphate + D-Glyceraldehyde 3-phosphate <=> D-Ribose 5-phosphate + D-Xylulose 5-phosphate (R01641, EC 2.2.1.1). Catalysed by transketolase: Desdi_3191, Desdi_3192, Desdi_3402, Desdi_3403.
4) D-Xylulose 5-phosphate <=> D-Ribulose 5-phosphate. D-Ribulose 5-phosphate <=> D-Xylulose 5-phosphate (R01529, EC 5.1.3.1). Catalysed by ribulose-phosphate 3-epimerase: Desdi_2728.
5) D-Ribulose 5-phosphate <=> D-Ribose 5-phosphate. D-Ribose 5-phosphate <=> D-Ribulose 5-phosphate (R01056, EC 5.3.1.6). Catalysed by ribose 5-phosphate isomerase B: Desdi_3452.

## Phosphate acetyltransferase-acetate kinase pathway, acetyl-CoA => acetate (module M00579, complete in this genome)
1) Acetyl-CoA <=> Acetyl phosphate. Acetyl-CoA + Orthophosphate <=> CoA + Acetyl phosphate (R00230, EC 2.3.1.8). Catalysed by putative phosphotransacetylase: Desdi_2779.
2) Acetyl phosphate <=> Acetate. ATP + Acetate <=> ADP + Acetyl phosphate (R00315, EC 2.7.2.1). Catalysed by acetate kinase: Desdi_2713.

## Reductive pentose phosphate cycle (Calvin cycle) (module M00165, partly present)
1) CO2 + D-Ribulose 1,5-bisphosphate <=> 3-Phospho-D-glycerate. Reaction R00024. No gene is listed for this step.
2) 3-Phospho-D-glycerate <=> 3-Phospho-D-glyceroyl phosphate. ATP + 3-Phospho-D-glycerate <=> ADP + 3-Phospho-D-glyceroyl phosphate (R01512, EC 2.7.2.3). Catalysed by phosphoglycerate kinase: Desdi_3370.
3) 3-Phospho-D-glyceroyl phosphate <=> D-Glyceraldehyde 3-phosphate. D-Glyceraldehyde 3-phosphate + Orthophosphate + NAD+ <=> 3-Phospho-D-glyceroyl phosphate + NADH + H+ (R01061, EC 1.2.1.12). Catalysed by glyceraldehyde 3-phosphate dehydrogenase (phosphorylating): Desdi_1885, Desdi_1905.
4) D-Glyceraldehyde 3-phosphate <=> Glycerone phosphate (R01015, EC 5.3.1.1). Catalysed by triosephosphate isomerase (TIM): Desdi_3369.
5) D-Glyceraldehyde 3-phosphate + Glycerone phosphate <=> D-Fructose 1,6-bisphosphate. D-Fructose 1,6-bisphosphate <=> Glycerone phosphate + D-Glyceraldehyde 3-phosphate (R01068, EC 4.1.2.13). Catalysed by fructose-bisphosphate aldolase, class II: Desdi_3462; fructose-bisphosphate aldolase / 2-amino-3,7-dideoxy-D-threo-hept-6-ulosonate synthase: Desdi_3051.
6) D-Fructose 1,6-bisphosphate <=> D-Fructose 6-phosphate. D-Fructose 1,6-bisphosphate + H2O <=> D-Fructose 6-phosphate + Orthophosphate (R00762, EC 3.1.3.11). Catalysed by fructose-1,6-bisphosphatase II: Desdi_3460.
7) D-Fructose 6-phosphate + D-Glyceraldehyde 3-phosphate <=> D-Erythrose 4-phosphate + D-Xylulose 5-phosphate. Reaction R01067 (Desdi_3191, Desdi_3192, Desdi_3402, Desdi_3403), as in step 1 of module M00007.
8) D-Erythrose 4-phosphate + Glycerone phosphate <=> Sedoheptulose 1,7-bisphosphate. Sedoheptulose 1,7-bisphosphate <=> Glycerone phosphate + D-Erythrose 4-phosphate (R01829, EC 4.1.2.13). Catalysed by fructose-bisphosphate aldolase, class II: Desdi_3462.
9) From the product of step 7: D-Erythrose 4-phosphate + D-Fructose 6-phosphate <=> Sedoheptulose 7-phosphate + D-Glyceraldehyde 3-phosphate. Reaction R08575 (Desdi_3461), as in step 2 of module M00007.
10) From the product of step 8: Sedoheptulose 1,7-bisphosphate <=> Sedoheptulose 7-phosphate. Reaction R01845. No gene is listed for this step.
11) Sedoheptulose 7-phosphate + D-Glyceraldehyde 3-phosphate <=> D-Ribose 5-phosphate + D-Xylulose 5-phosphate. Reaction R01641 (Desdi_3191, Desdi_3192, Desdi_3402, Desdi_3403), as in step 3 of module M00007.
12) D-Ribose 5-phosphate <=> D-Ribulose 5-phosphate. Reaction R01056 (Desdi_3452), as in step 5 of module M00007.
13) From the product of step 11: D-Xylulose 5-phosphate <=> D-Ribulose 5-phosphate. Reaction R01529 (Desdi_2728), as in step 4 of module M00007.
14) D-Ribulose 5-phosphate <=> D-Ribulose 1,5-bisphosphate. Reaction R01523. No gene is listed for this step.

## Reductive citrate cycle (Arnon-Buchanan cycle) (module M00173, partly present)
1) Acetyl-CoA <=> Pyruvate. 2 Reduced ferredoxin + Acetyl-CoA + CO2 + 2 H+ <=> 2 Oxidized ferredoxin + Pyruvate + CoA (R01196, EC 1.2.7.1). Catalysed by pyruvate ferredoxin oxidoreductase alpha subunit: Desdi_1803; pyruvate ferredoxin oxidoreductase beta subunit: Desdi_1804; pyruvate ferredoxin oxidoreductase delta subunit: Desdi_1802; pyruvate ferredoxin oxidoreductase gamma subunit: Desdi_1805; pyruvate-ferredoxin/flavodoxin oxidoreductase: Desdi_0024, Desdi_3423. Alternatively: Pyruvate + CoA + Oxidized flavodoxin <=> Acetyl-CoA + CO2 + Reduced flavodoxin (R10866, EC 1.2.8.1). Catalysed by pyruvate-ferredoxin/flavodoxin oxidoreductase: Desdi_0024, Desdi_3423.
2) Pyruvate <=> Phosphoenolpyruvate. ATP + Pyruvate + Orthophosphate <=> AMP + Phosphoenolpyruvate + Diphosphate (R00206, EC 2.7.9.1). Catalysed by pyruvate, orthophosphate dikinase: Desdi_2952.
3) Phosphoenolpyruvate <=> Oxaloacetate. Reaction R00345. No gene is listed for this step.
4) Oxaloacetate <=> (S)-Malate. (S)-Malate + NAD+ <=> Oxaloacetate + NADH + H+ (R00342, EC 1.1.1.37). Catalysed by malate dehydrogenase: Desdi_0506.
5) (S)-Malate <=> Fumarate. (S)-Malate <=> Fumarate + H2O (R01082, EC 4.2.1.2). Catalysed by fumarate hydratase subunit alpha: Desdi_3108; fumarate hydratase subunit beta: Desdi_3107.
6) Fumarate <=> Succinate. Reaction R02164 or R00402. No gene is listed for this step.
7) Succinate <=> Succinyl-CoA. ATP + Succinate + CoA <=> ADP + Orthophosphate + Succinyl-CoA (R00405, EC 6.2.1.5). Catalysed by succinyl-CoA synthetase alpha subunit: Desdi_2156; succinyl-CoA synthetase beta subunit: Desdi_2158.
8) Succinyl-CoA <=> 2-Oxoglutarate. Reaction R01197. No gene is listed for this step.
9) 2-Oxoglutarate <=> Isocitrate. Isocitrate + NADP+ <=> 2-Oxoglutarate + CO2 + NADPH + H+ (R00267, EC 1.1.1.42). Catalysed by isocitrate dehydrogenase: Desdi_1264.
10) Isocitrate <=> cis-Aconitate. Isocitrate <=> cis-Aconitate + H2O (R01900, EC 4.2.1.3). Catalysed by aconitate hydratase: Desdi_0912.
11) cis-Aconitate <=> Citrate. Citrate <=> cis-Aconitate + H2O (R01325, EC 4.2.1.3). Catalysed by aconitate hydratase: Desdi_0912.
12) Citrate <=> (3S)-Citryl-CoA. Reaction R01322. No gene is listed for this step.
13) (3S)-Citryl-CoA <=> Oxaloacetate + Acetyl-CoA. Reaction R00354. No gene is listed for this step.

## Pentose phosphate pathway (Pentose phosphate cycle) (module M00004, partly present)
1) beta-D-Glucose 6-phosphate <=> D-Glucono-1,5-lactone 6-phosphate. Reaction R02736 or R10907. No gene is listed for this step.
2) D-Glucono-1,5-lactone 6-phosphate <=> 6-Phospho-D-gluconate. Reaction R02035. No gene is listed for this step.
3) 6-Phospho-D-gluconate <=> D-Ribulose 5-phosphate. Reaction R01528 or R10221. No gene is listed for this step.
4) D-Ribulose 5-phosphate <=> D-Xylulose 5-phosphate. Reaction R01529 (Desdi_2728), as in step 4 of module M00007.
5) From the product of step 3: D-Ribulose 5-phosphate <=> D-Ribose 5-phosphate. Reaction R01056 (Desdi_3452), as in step 5 of module M00007.
6) D-Ribose 5-phosphate + D-Xylulose 5-phosphate <=> Sedoheptulose 7-phosphate + D-Glyceraldehyde 3-phosphate. Reaction R01641 (Desdi_3191, Desdi_3192, Desdi_3402, Desdi_3403), as in step 3 of module M00007.
7) Sedoheptulose 7-phosphate + D-Glyceraldehyde 3-phosphate <=> D-Erythrose 4-phosphate + D-Fructose 6-phosphate. Reaction R08575 (Desdi_3461), as in step 2 of module M00007.
8) D-Erythrose 4-phosphate + D-Xylulose 5-phosphate <=> D-Fructose 6-phosphate + D-Glyceraldehyde 3-phosphate. Reaction R01067 (Desdi_3191, Desdi_3192, Desdi_3402, Desdi_3403), as in step 1 of module M00007.
9) D-Fructose 6-phosphate <=> alpha-D-Glucose 6-phosphate. alpha-D-Glucose 6-phosphate <=> D-Fructose 6-phosphate (R13199, EC 5.3.1.9). Catalysed by glucose-6-phosphate isomerase: Desdi_2208.
10) alpha-D-Glucose 6-phosphate <=> beta-D-Glucose 6-phosphate (R02739, EC 5.3.1.9). Catalysed by glucose-6-phosphate isomerase: Desdi_2208.

## Denitrification, nitrate => nitrogen (module M00529, partly present)
1) Nitrate <=> Nitrite. Nitrite + Acceptor + H2O <=> Nitrate + Reduced acceptor (R00798, EC 1.7.99.-). Catalysed by nitrate reductase (cytochrome): Desdi_1013.
- Alternative to step 1: Nitrate => Nitrite. 2 Ferrocytochrome + Nitrate <=> 2 Ferricytochrome + Nitrite + H2O (R03071, EC 1.9.6.1). Catalysed by nitrate reductase (cytochrome): Desdi_1013.
2) Nitrite <=> Nitric oxide. Reaction R00783 or R00785. No gene is listed for this step.
3) Nitric oxide <=> Nitrous oxide. 2 Nitric oxide + 2 Ferrocytochrome c + 2 H+ <=> Nitrous oxide + 2 Ferricytochrome c + H2O (R00294, EC 1.7.2.5). Catalysed by nitric oxide reductase subunit C: Desdi_1537; nitric oxide reductase subunit B: Desdi_1536.
4) Nitrous oxide <=> Nitrogen. Nitrogen + 2 Ferricytochrome c + H2O <=> Nitrous oxide + 2 Ferrocytochrome c + 2 H+ (R02804, EC 1.7.2.4). Catalysed by nitrous-oxide reductase: Desdi_0167.

## Dissimilatory sulfate reduction, sulfate => H2S (module M00596, partly present)
1) Sulfate <=> Adenylyl sulfate. Reaction R00529. No gene is listed for this step.
2) Adenylyl sulfate <=> Sulfite. Reaction R08553. No gene is listed for this step.
3) Sulfite <=> Protein-trisulfide. Protein-trisulfide + NAD+ + 3 H2O <=> Protein dithiol + Sulfite + NADH + H+ (R00861, EC 1.8.1.22). Catalysed by dissimilatory sulfite reductase alpha subunit: Desdi_0242; dissimilatory sulfite reductase beta subunit: Desdi_0243.
4) Protein-trisulfide <=> Hydrogen sulfide. Hydrogen sulfide + Protein dithiol + 2 p-Benzoquinone <=> Protein-trisulfide + 2 Hydroquinone (R13227, EC 1.8.5.10). Catalysed by [DsrC]-trisulfide reductase subunit M: Desdi_0246; [DsrC]-trisulfide reductase subunit K: Desdi_0247; [DsrC]-trisulfide reductase subunit O: Desdi_0249; [DsrC]-trisulfide reductase subunit P: Desdi_0250.

## Further reactions
- Acetyl-CoA <=> Malonyl-CoA. ATP + Acetyl-CoA + HCO3- <=> ADP + Orthophosphate + Malonyl-CoA (R00742, EC 6.4.1.2). Catalysed by acetyl-CoA carboxylase, biotin carboxylase subunit: Desdi_2432; acetyl-CoA carboxylase carboxyl transferase subunit alpha: Desdi_1596; acetyl-CoA carboxylase carboxyl transferase subunit beta: Desdi_1595.
- (S)-3-Hydroxybutanoyl-CoA <=> Acetoacetyl-CoA. (S)-3-Hydroxybutanoyl-CoA + NAD+ <=> Acetoacetyl-CoA + NADH + H+ (R01975, EC 1.1.1.35). Catalysed by 3-hydroxyacyl-CoA dehydrogenase: Desdi_0729, Desdi_3264.
- Acetoacetyl-CoA <=> Acetyl-CoA. 2 Acetyl-CoA <=> CoA + Acetoacetyl-CoA (R00238, EC 2.3.1.16, 2.3.1.9). Catalysed by acetyl-CoA C-acetyltransferase: Desdi_1975, Desdi_2706, Desdi_2710, Desdi_3432; acetyl-CoA acyltransferase: Desdi_0730, Desdi_3263.
- 2-Hydroxymuconate <=> gamma-Oxalocrotonate (R03966, EC 5.3.2.6). Catalysed by 4-oxalocrotonate tautomerase: Desdi_1053, Desdi_2130.
- 2-Hydroxy-5-methyl-cis,cis-muconate <=> 2-Oxo-5-methyl-cis-muconate (R05389, EC 5.3.2.6). Catalysed by 4-oxalocrotonate tautomerase: Desdi_1053, Desdi_2130.
- Oxaloacetate + Acetyl-CoA <=> Citrate. Citrate + CoA <=> Acetyl-CoA + H2O + Oxaloacetate (R00351, EC 2.3.3.1, 2.3.3.5). Catalysed by citrate synthase: Desdi_0666.
- Isocitrate <=> Oxalosuccinate. Isocitrate + NADP+ <=> Oxalosuccinate + NADPH + H+ (R01899, EC 1.1.1.42). Catalysed by isocitrate dehydrogenase: Desdi_1264.
- Oxalosuccinate <=> 2-Oxoglutarate. Oxalosuccinate <=> 2-Oxoglutarate + CO2 (R00268, EC 1.1.1.42). Catalysed by isocitrate dehydrogenase: Desdi_1264.
- 2-Oxoglutarate <=> L-Glutamate. L-Glutamate + NADP+ + H2O <=> 2-Oxoglutarate + Ammonia + NADPH + H+ (R00248, EC 1.4.1.13, 1.4.1.4). Catalysed by glutamate dehydrogenase (NADP+): Desdi_3476; glutamate synthase (NADPH) large chain: Desdi_0684; glutamate synthase (NADPH) small chain: Desdi_0685, Desdi_2425, Desdi_3301.
- L-Lysine <=> D-Lysine (R00460, EC 5.1.1.10). Catalysed by amino-acid racemase: Desdi_0820.
- Glycine <=> L-Serine. 5,10-Methylenetetrahydrofolate + Glycine + H2O <=> Tetrahydrofolate + L-Serine (R00945, EC 2.1.2.1). Catalysed by glycine hydroxymethyltransferase: Desdi_3450.
- L-Serine <=> Hydroxypyruvate. L-Serine + Glyoxylate <=> Hydroxypyruvate + Glycine (R00588, EC 2.6.1.45). Catalysed by alanine-glyoxylate transaminase / serine-glyoxylate transaminase / serine-pyruvate transaminase: Desdi_3473.
- Hydroxypyruvate <=> D-Glycerate. D-Glycerate + NAD+ <=> Hydroxypyruvate + NADH + H+ (R01388, EC 1.1.1.26, 1.1.1.81). Catalysed by glyoxylate reductase: Desdi_1941; glyoxylate/hydroxypyruvate/2-ketogluconate reductase: Desdi_0803.
- D-Glycerate <=> 2-Phospho-D-glycerate. D-Glycerate + ATP <=> 2-Phospho-D-glycerate + ADP (R08572, EC 2.7.1.165). Catalysed by glycerate 2-kinase: Desdi_2291.
- 2-Phospho-D-glycerate <=> Phosphoenolpyruvate. 2-Phospho-D-glycerate <=> Phosphoenolpyruvate + H2O (R00658, EC 4.2.1.11). Catalysed by enolase 1/2/3: Desdi_3367.
- 2-(1,2-Epoxy-1,2-dihydrophenyl)acetyl-CoA <=> 2-Oxepin-2(3H)-ylideneacetyl-CoA (R09837, EC 5.3.3.18). Catalysed by 2-(1,2-epoxy-1,2-dihydrophenyl)acetyl-CoA isomerase: Desdi_0722.
- 3-Oxo-5,6-dehydrosuberyl-CoA <=> 5-Carboxy-2-pentenoyl-CoA. 3-Oxo-5,6-dehydrosuberyl-CoA + CoA <=> 5-Carboxy-2-pentenoyl-CoA + Acetyl-CoA (R09839, EC 2.3.1.223). Catalysed by 2-(1,2-epoxy-1,2-dihydrophenyl)acetyl-CoA isomerase: Desdi_0722.
- (3S)-3-Hydroxyadipyl-CoA <=> 3-Oxoadipyl-CoA. (3S)-3-Hydroxyadipyl-CoA + NAD+ <=> 3-Oxoadipyl-CoA + NADH + H+ (R06941, EC 1.1.1.157). Catalysed by 3-hydroxybutyryl-CoA dehydrogenase: Desdi_0674, Desdi_1984.
- 3-Oxoadipyl-CoA <=> Succinyl-CoA. Succinyl-CoA + Acetyl-CoA <=> CoA + 3-Oxoadipyl-CoA (R00829, EC 2.3.1.16). Catalysed by acetyl-CoA acyltransferase: Desdi_0730, Desdi_3263.
- Acetate <=> Acetyl-CoA. ATP + Acetate + CoA <=> AMP + Diphosphate + Acetyl-CoA (R00235, EC 6.2.1.1). Catalysed by acetyl-CoA synthetase: Desdi_0481.
- Acetyl-CoA <=> 5-Methyl-5,6,7,8-tetrahydromethanopterin. Acetyl-CoA + 5,6,7,8-Tetrahydromethanopterin <=> CoA + 5-Methyl-5,6,7,8-tetrahydromethanopterin + CO (R09096). Catalysed by acetyl-CoA decarbonylase/synthase, CODH/ACS complex subunit delta: Desdi_1917; acetyl-CoA decarbonylase/synthase, CODH/ACS complex subunit gamma: Desdi_1920.
- (2R)-3-Sulfolactate <=> 3-Sulfopyruvate. (2R)-3-Sulfolactate + NAD+ <=> 3-Sulfopyruvate + NADH + H+ (R07136, EC 1.1.1.37). Catalysed by malate dehydrogenase: Desdi_0506.
- L-Aspartate <=> 4-Phospho-L-aspartate. ATP + L-Aspartate <=> ADP + 4-Phospho-L-aspartate (R00480, EC 2.7.2.4). Catalysed by aspartate kinase: Desdi_2246, Desdi_2562.
- 4-Phospho-L-aspartate <=> L-Aspartate 4-semialdehyde. L-Aspartate 4-semialdehyde + Orthophosphate + NADP+ <=> 4-Phospho-L-aspartate + NADPH + H+ (R02291, EC 1.2.1.11). Catalysed by aspartate-semialdehyde dehydrogenase: Desdi_2563.
- Dimethylamine <=> 2-(Methylthio)ethanesulfonate. Dimethylamine + Coenzyme M <=> 2-(Methylthio)ethanesulfonate + Methylamine (R09999, EC 2.1.1.247, 2.1.1.249). Catalysed by dimethylamine corrinoid protein: Desdi_0153.
- D-Altronate <=> 2-Dehydro-3-deoxy-D-gluconate. D-Altronate <=> 2-Dehydro-3-deoxy-D-gluconate + H2O (R01540, EC 4.2.1.7). Catalysed by altronate dehydratase small subunit: Desdi_2274; altronate dehydratase large subunit: Desdi_2275.
- D-Fructose 6-phosphate <=> D-Fructose 1,6-bisphosphate. ATP + D-Fructose 6-phosphate <=> ADP + D-Fructose 1,6-bisphosphate (R00756, EC 2.7.1.11). Catalysed by 6-phosphofructokinase 1: Desdi_2071; ATP-dependent phosphofructokinase / diphosphate-dependent phosphofructokinase: Desdi_1637.
- Oxaloacetate <=> Phosphoenolpyruvate. ATP + Oxaloacetate <=> ADP + Phosphoenolpyruvate + CO2 (R00341, EC 4.1.1.49). Catalysed by phosphoenolpyruvate carboxykinase (ATP): Desdi_0913.
- 3'-Phosphoadenylyl sulfate <=> Sulfite. Thioredoxin + 3'-Phosphoadenylyl sulfate <=> Thioredoxin disulfide + Sulfite + Adenosine 3',5'-bisphosphate (R02021, EC 1.8.4.8). Catalysed by phosphoadenosine phosphosulfate reductase: Desdi_0764.
- Benzoyl-CoA <=> Cyclohexa-1,5-diene-1-carbonyl-CoA. Benzoyl-CoA + Reduced ferredoxin + 2 ATP + 2 H2O <=> Cyclohexa-1,5-diene-1-carbonyl-CoA + Oxidized ferredoxin + 2 Orthophosphate + 2 ADP (R02451, EC 1.3.7.8). Catalysed by benzoyl-CoA reductase subunit A: Desdi_0720; benzoyl-CoA reductase subunit D: Desdi_0719.
- CO <=> Acetyl-CoA. Acetyl-CoA + Tetrahydrosarcinapterin <=> CoA + 5-Methyl-H4SPT + CO (R10219). Catalysed by acetyl-CoA decarbonylase/synthase, CODH/ACS complex subunit delta: Desdi_1917; acetyl-CoA decarbonylase/synthase, CODH/ACS complex subunit gamma: Desdi_1920.
- Nitrite <=> Ammonia. Ammonia + 2 H2O + 6 Ferricytochrome c <=> Nitrite + 6 Ferrocytochrome c + 6 H+ (R05712, EC 1.7.2.2). Catalysed by nitrite reductase (cytochrome c-552): Desdi_1519, Desdi_2944; cytochrome c nitrite reductase small subunit: Desdi_1518, Desdi_2945.
